Alanine, aspartate and glutamate metabolism in Homo sapiens
Subsystem of blankName (saracardoso/Metabolic_Models), a genome-scale metabolic model of Homo sapiens. It holds 37 reactions and 37 genes.

- 1-pyrroline-5-carboxylate + 2 H2O + NAD+ -> glutamate + H+ + NADH in the mitochondria. MAR03822 (EC 1.5.1.12), encoded by ALDH4A1. Closed in the default model.
- AKG + 2 H+ + NADH + NH3 <-> glutamate + H2O + NAD+ in the mitochondria. MAR03802 (EC 1.4.1.3), encoded by GLUD1 or GLUD2. PMID 11254391, 3377777.
- AKG + 2 H+ + NADPH + NH3 <-> glutamate + H2O + NADP+ in the mitochondria. MAR03804 (EC 1.4.1.3), encoded by GLUD1 or GLUD2. PMID 11254391, 3377777.
- AKG + aspartate <-> glutamate + OAA in the mitochondria. MAR03827 (EC 2.6.1.1), encoded by GOT2. PMID 3207426, 7499788, 7719646.
- 4-aminobutyrate + AKG <-> glutamate + succinate semialdehyde in the mitochondria. MAR04693 (EC 2.6.1.19), encoded by ABAT.
- H2O + NADP+ + succinate semialdehyde -> 2 H+ + NADPH + succinate in the mitochondria. MAR04287 (EC 1.2.1.16), encoded by LDHA. PMID 4066712, 7814412.
- H2O + NAD+ + succinate semialdehyde -> 2 H+ + NADH + succinate in the mitochondria. MAR04285 (EC 1.2.1.24, 1.2.1.16), encoded by ALDH5A1 or KIAA0319. PMID 3190233, 656447, 7616245, 7814412. Closed in the default model.
- H+ + NADH + succinate semialdehyde -> NAD+ + 4-Hydroxy-Butyrate in the mitochondria. Formation of 4-Hydroxy-Butyrate (EC 2.3.1.9), no gene assigned. PMID 9553943, 3126356.
- asparagine + H2O -> aspartate + H+ + NH3 in the mitochondria. MAR03862 (EC 3.4.19.5), encoded by ASRGL1 or ASPG. Closed in the default model.
- acetyl-CoA + aspartate -> CoA + H+ + N-acetyl-L-aspartate in the mitochondria. MAR08626, encoded by ASPNAT. Closed in the default model.
- GSSG + H+ + NADPH -> 2 GSH + NADP+ in the mitochondria. MAR03870 (EC 1.8.1.7), encoded by GSR. PMID 10708558, 10781871, 1154381, 12821209, 237922, 3003504, 31912, 4380255, 6170346, 8981046, 9621574.
- 2 ATP + CO2 + H2O + NH3 -> 2 ADP + carbamoyl-phosphate + 2 H+ + Pi in the mitochondria. MAR03873 (EC 6.3.4.16), encoded by CPS1. PMID 15897806, 175068, 2893372, 3886433, 4347313, 7248316. Closed in the default model.
- 2 ATP + HCO3- + NH3 -> 2 ADP + carbamoyl-phosphate + H+ + Pi in the mitochondria. MAR08654 (EC 6.3.4.16), encoded by CPS1. Closed in the default model.
- glutamine + H2O -> glutamate + H+ + NH3 in the mitochondria. MAR03892 (EC 3.5.1.2, 3.5.1.38), encoded by GLS. PMID 11015561, 11130979, 17267261, 6704422.
- GSSG + H+ + NADPH -> 2 GSH + NADP+ in the cytosol. MAR04118 (EC 1.8.1.7), encoded by GSR. PMID 10708558, 10781871, 1154381, 12821209, 237922, 3003504, 31912, 4380255, 6170346, 8981046, 9621574.
- H2O + N-acetyl-L-asparagine -> acetate + asparagine in the cytosol. MAR06969 (EC 3.5.1.15), encoded by ASPA or ACY3. PMID 10837925, 8252036. Closed in the default model.
- asparagine + H2O -> aspartate + H+ + NH3 in the cytosol. MAR04172 (EC 3.5.1.1, 3.5.1.38), encoded by ASRGL1 or ASPG. PMID 4311065, 4894450. Closed in the default model.
- aspartate + ATP + citrulline -> AMP + argininosuccinate + H+ + PPi in the cytosol. MAR03811 (EC 6.3.4.5), encoded by ASS1. PMID 12055339, 518841, 6194510, 650761, 652976, 7776957. Closed in the default model.
- arginine + fumarate <-> argininosuccinate in the cytosol. MAR03813 (EC 4.3.2.1), encoded by ASL or CRCP. PMID 11092456, 12055339.
- AKG + aspartate <-> glutamate + OAA in the cytosol. MAR03829 (EC 2.6.1.1), encoded by GOT1 or GOT1L1. PMID 3207426, 7499788, 7719646.
- ATP + glutamate + NH3 -> ADP + glutamine + Pi in the cytosol. MAR03890 (EC 6.3.1.2), encoded by GLUL or LGSN. PMID 11080211, 1356223, 14583610, 16213501, 7595668, 8838581, 9053810. Closed in the default model.
- glutamine + H2O -> glutamate + H+ + NH3 in the cytosol. MAR09802 (EC 3.5.1.2, 3.5.1.38), encoded by GLS2. PMID 11015561, 11130979, 17267261, 6704422. Closed in the default model.
- AKG + alanine <-> glutamate + pyruvate in the cytosol. MAR03899 (EC 2.6.1.2), encoded by GPT. PMID 15663181, 2088925, 454616.
- glutamate + H+ -> 4-aminobutyrate + CO2 in the cytosol. MAR04690 (EC 4.1.1.15), encoded by GAD1 or GAD2. Closed in the default model.
- (S)-2-aminobutanoate + AKG <-> 2-oxobutyrate + glutamate in the cytosol. MAR06970 (EC 2.6.1.2), encoded by GPT. PMID 6820415.
- glutamine + pyruvate -> 2-oxoglutaramate + alanine in the cytosol. MAR04196 (EC 2.6.1.15, 2.6.1.63), encoded by KYAT1. PMID 12850267, 1296212, 3003500, 4762917, 4797019, 4822504, 5059882. Closed in the default model.
- 2-oxoglutaramate + H2O -> AKG + H+ + NH3 in the cytosol. MAR04114 (EC 3.5.1.3), encoded by NIT2. PMID 3003502, 319948, 4436326, 5114531, 894284. Closed in the default model.
- D-alanine <-> alanine in the cytosol. MAR07642, encoded by PLPBP.
- aspartate + ATP + glutamine + H2O -> AMP + asparagine + glutamate + H+ + PPi in the cytosol. MAR03903 (EC 6.3.5.4), encoded by ASNS. PMID 4216348. Closed in the default model.
- aspartate -> fumarate + H+ + NH3 in the cytosol. MAR03831 (EC 4.3.1.1), encoded by FH.
- D-aspartate + H2O + O2 -> H+ + H2O2 + NH3 + OAA in the peroxisome. MAR07641 (EC 1.4.3.1), encoded by DDO.
- H2O + N-acetyl-L-aspartate -> acetate + aspartate in the cytosol. MAR08628 (EC 3.5.1.15), encoded by ASPA or ACY3. Closed in the default model.
- 3-sulfinoalanine + AKG + H+ -> 3-sulfinylpyruvic acid + glutamate in the mitochondria. MAR03865 (EC 2.6.1.1, 2.6.1.7), encoded by GOT2.
- AKG + alanine -> glutamate + pyruvate in the mitochondria. MAR04109 (EC 2.6.1.2), encoded by GPT2. PMID 15663181, 2088925, 454616. Closed in the default model.
- glutamine + pyruvate -> 2-oxoglutaramate + alanine in the mitochondria. MAR04197 (EC 2.6.1.15, 2.6.1.63), encoded by AADAT or KYAT3. PMID 12850267, 1296212, 3003500, 4762917, 4797019, 4822504, 5059882. Closed in the default model.
- 2-oxoglutaramate + H2O -> AKG + H+ + NH3 in the mitochondria. MAR04115 (EC 3.5.1.3), encoded by NIT2. PMID 3003502, 319948, 4436326, 5114531, 894284. Closed in the default model.
- AKG + tyrosine -> 4-hydroxyphenylpyruvate + glutamate in the mitochondria. MAR06780 (EC 2.6.1.5, 2.6.1.57, 2.6.1.1), encoded by GOT2 or TAT. Closed in the default model.

Genes: GLUD1, GLUD2, ASS1, ASL, CRCP, ALDH4A1, GOT2, GOT1, GOT1L1, FH, ASRGL1, ASPG, GSR, CPS1, GLUL, LGSN, GLS, GLS2, GPT, ASNS, GPT2, NIT2, KYAT1, AADAT, KYAT3, LDHA, GAD1, GAD2, ABAT, TAT, ASPA, ACY3, DDO, PLPBP, ASPNAT, ALDH5A1, KIAA0319